Pyrimidine catabolism in Faecalibacterium prausnitzii SL3/3
Subsystem of AGORA 1.03 Faecalibacterium prausnitzii SL3/3, a genome-scale metabolic model of Faecalibacterium prausnitzii SL3/3. It holds 12 reactions and 11 genes.

1. DCMP Deaminase (DCMPDA), EC 3.5.4.12
   dCMP + H2O + H+ ⇌ dUMP + Ammonium  (cytosol)
   Genes: g.2830.peg.842

2. 5-Nucleotidase (dUMP) (NTD1), EC 3.1.3.5, 3.1.3.89
   dUMP + H2O → Deoxyuridine + phosphate  (cytosol)
   Genes: g.2830.peg.2424 or g.2830.peg.221 or g.2830.peg.1921

3. dCTP aminohydrolase (dUMP-forming) (DCTPAH)
   dCTP + 2 H2O → dUMP + Ammonium + Diphosphate  (cytosol)
   Genes: g.2830.peg.1053

4. DUTP Diphosphatase (DUTPDP), EC 3.6.1.-, 3.6.1.23, 3.6.1.9
   dUTP + H2O → dUMP + H+ + Diphosphate  (cytosol)
   Genes: (g.2830.peg.1911 or g.2830.peg.1585) or g.2830.peg.2882

5. 5-Nucleotidase (UMP) (NTD2), EC 3.1.3.5
   H2O + UMP → phosphate + Uridine  (cytosol)
   Genes: g.2830.peg.1921 or g.2830.peg.221 or g.2830.peg.2424

6. Pyrimidine-Nucleoside Phosphorylase (Uracil) (PYNP2r), EC 2.4.2.2, 2.4.2.3
   phosphate + Uridine ⇌ alpha-D-Ribose 1-phosphate + uracil  (cytosol)
   Genes: g.2830.peg.1363

7. pyrimidine nucleoside phosphorylase cytosine (PYNP1r)
   cytosine + alpha-D-Ribose 1-phosphate ⇌ Cytidine + phosphate  (cytosol)
   Genes: g.2830.peg.1363

8. Cytidine Deaminase (CYTD), EC 3.5.4.5
   Cytidine + H2O + H+ → Ammonium + Uridine  (cytosol)
   Genes: g.2830.peg.1053 or (g.2830.peg.1592 or g.2830.peg.1201)

9. 5-Nucleotidase (dCMP) (NTD3), EC 3.1.3.5, 3.1.3.89
   dCMP + H2O → Deoxycytidine + phosphate  (cytosol)
   Genes: g.2830.peg.221 or g.2830.peg.1921 or g.2830.peg.2424

10. Deoxycytidine Deaminase (DCYTD), EC 3.5.4.5
   Deoxycytidine + H2O + H+ → Deoxyuridine + Ammonium  (cytosol)
   Genes: g.2830.peg.1053 or (g.2830.peg.1592 or g.2830.peg.1201)

11. 5-Nucleotidase (CMP) (NTD4), EC 3.1.3.5, 3.1.3.91
   CMP + H2O → Cytidine + phosphate  (cytosol)
   Genes: g.2830.peg.2424 or g.2830.peg.221 or g.2830.peg.1921

12. 5-Nucleotidase (dTMP) (NTD5), EC 3.1.3.35, 3.1.3.5, 3.1.3.89
   dTMP + H2O → phosphate + Thymidine  (cytosol)
   Genes: g.2830.peg.1921 or g.2830.peg.221 or g.2830.peg.2424